KDO2-Lipid A biosynthesis in Candidatus Pelagibacter ubique HTCC1062
Subsystem of Pelagibacter ubique HTCC1062 SEED model (ModelSEED/ProjectNotebooks), a genome-scale metabolic model of Candidatus Pelagibacter ubique HTCC1062. It holds 11 reactions and 10 genes.

1. (R)-3-Hydroxytetradecanoly-[acyl-carrier-protein]:UDP-N-acetyl- (rxn06729), EC 2.3.1.129
   UDP-N-acetylglucosamine + HMA -> UDP-3-O-(beta-hydroxymyristoyl)-N-acetylglucosamine + ACP  (cytosol)
   Genes: peg.1013

2. UDP-3-O-acetylglucosamine deacetylase (rxn03146), EC 3.5.1.-
   H2O + UDP-3-O-(beta-hydroxymyristoyl)-N-acetylglucosamine <-> Acetate + UDP-3-O-(beta-hydroxymyristoyl)-D-glucosamine  (cytosol)
   Genes: peg.385

3. UDP-3-O-(3-hydroxymyristoyl)glucosamine acyltransferase (rxn06723), EC 2.3.1.-
   UDP-3-O-(beta-hydroxymyristoyl)-D-glucosamine + HMA -> H+ + UDP-2,3-bis(3-hydroxytetradecanoyl)glucosamine + ACP  (cytosol)
   Genes: peg.1012

4. UDP-2,3-bis(3-hydroxytetradecanoyl)-beta-D-glucosamine:2,3-bis-(3- (rxn03159), EC 2.4.1.182
   UDP-2,3-bis(3-hydroxytetradecanoyl)glucosamine + Lipid X <-> UDP + Lipid A disaccharide  (cytosol)
   Genes: peg.1056

5. ATP:2,3,2',3'-tetrakis(3-hydroxytetradecanoyl)-D-glucosaminyl-beta- (rxn03181), EC 2.7.1.130
   ATP + Lipid A disaccharide <-> ADP + Lipid IV(A)  (cytosol)
   Genes: peg.865

6. 3-deoxy-D-manno-octulosonic acid transferase (rxn03182), EC 2.-.-.-
   CMP-KDO + Lipid IV(A) <-> CMP + KDO-lipid IV(A)  (cytosol)
   Genes: peg.864

7. 3-deoxy-D-manno-octulosonic acid transferase (rxn03439), EC 2.-.-.-
   CMP-KDO + KDO-lipid IV(A) <-> CMP + kdo2-lipid iva  (cytosol)
   Genes: peg.864

8. Endotoxin Synthesis (lauroyl transferase) (rxn06865), EC 2.3.1.-
   kdo2-lipid iva + Dodecanoyl-ACP -> Lauroyl-KDO2-lipid IV(A) + ACP  (cytosol)
   Genes: peg.866

9. 2-Dehydro-3-deoxy-D-octonate-8-phosphate (rxn02331), EC 2.5.1.55
   H2O + Phosphoenolpyruvate + D-Arabinose5-phosphate -> Phosphate + H+ + 3-Deoxy-D-manno-octulosonate8-phosphate  (cytosol)
   Genes: peg.1075

10. CTP:3-deoxy-D-manno-octulosonate cytidylyltransferase (rxn02405), EC 2.7.7.38
   CTP + KDO -> PPi + CMP-KDO  (cytosol)
   Genes: peg.815

11. D-Arabinose-5-phosphate ketol-isomerase (rxn01117), EC 5.3.1.13
   D-Arabinose5-phosphate <-> D-Ribulose5-phosphate  (cytosol)
   Genes: peg.807

Genes: peg.1013, peg.866, peg.865, peg.1075, peg.815, peg.864, peg.385, peg.1056, peg.807, peg.1012